EMBL GEMs Thiobacillus denitrificans DSM 12475: genome-scale metabolic model of Thiobacillus denitrificans DSM 12475
Built automatically with CarveMe from the RefSeq genome (Machado et al. 2018, PMID 30192979).

The model has 1452 reactions, 1066 metabolites and 636 genes. Metabolites by compartment: cytosol 755, periplasm 187, extracellular space 124.
The model file names no subsystems; reactions are grouped by the subsystem or pathway that their identifiers have in BiGG, VMH, KEGG or MetaCyc, so a group may be only a fragment of its pathway.

Subsystems (reactions, genes):
- Glycerophospholipid metabolism: 186, 21
- Cofactor and Prosthetic Group Biosynthesis: 128, 112
- Exchange and demand reactions: 127, 0
- Cell Envelope Biosynthesis: 110, 31
- Transport, Inner Membrane: 100, 25
- Nucleotide Salvage Pathway: 83, 56
- Transport, Outer Membrane Porin: 63, 4
- Membrane Lipid Metabolism: 49, 14
- Alternate Carbon Metabolism: 42, 32
- Transport: 42, 31
- Inorganic Ion Transport and Metabolism: 38, 27
- Murein Recycling: 27, 22
- Arginine and proline metabolism: 23, 19
- Purine and Pyrimidine Biosynthesis: 23, 22
- Transport, extracellular: 20, 11
- Tyrosine, Tryptophan, and Phenylalanine Metabolism: 19, 22
- Lipopolysaccharide Biosynthesis / Recycling: 19, 15
- Glycolysis / Gluconeogenesis: 19, 23
- Transport, Outer Membrane: 18, 14
- Oxidative Phosphorylation: 18, 25
- Valine, leucine, and isoleucine metabolism: 15, 10
- Threonine and Lysine Metabolism: 12, 14
- Folate Metabolism: 12, 10
- Murein Biosynthesis: 12, 8
- Cysteine Metabolism: 11, 13
- Methionine Metabolism: 11, 10
- PHAs Metabolism: 10, 1
- Histidine metabolism: 10, 14
- Pentose phosphate pathway: 10, 9
- Glycine and Serine Metabolism: 9, 9
- Pyruvate metabolism: 8, 7
- Reactions with no subsystem: 8, 9
- Alanine and Aspartate Metabolism: 8, 12
- Citric Acid Cycle: 7, 6
- Nitrogen metabolism: 7, 6
- Lysine metabolism: 6, 3
- NAD Metabolism: 6, 4
- Carbohydrates and related molecules: 5, 1
- Fatty Acid Metabolism: 5, 0
- Glutamate metabolism: 5, 5
- Vitamins and Cofactor Biosynthesis: 5, 3
- TCA cycle: 4, 3
- Amino Acid Metabolism: 4, 5
- Aromatic Compound degradation: 4, 2
- Amino acids and related molecules: 4, 3
- Methylglyoxal Metabolism: 4, 5
- Anaplerotic Reactions: 4, 4
- Nucleotides: 3, 3
- Pyrimidine metabolism: 3, 1
- Folate biosynthesis: 3, 2
- Polyprenyl Metabolism: 3, 2
- Energy Metabolism: 3, 1
- Membrane bioenergetics: 3, 1
- Galactose metabolism: 3, 1
- Glycine, serine, alanine, and threonine metabolism: 3, 2
- Lipids: 2, 1
- Fatty Acid Degradation: 2, 1
- Purine synthesis: 2, 1
- Nucleotide Metabolism: 2, 2
- Putative Transporters: 2, 0
- Riboflavin metabolism: 2, 2
- Nucleotides and nucleic acids: 2, 1
- Fructose and mannose metabolism: 2, 1
- Phosphate and sulfur: 2, 0
- Glyoxylate and dicarboxylate metabolism: 2, 5
- Glyoxylate Metabolism: 2, 1
- Calvin cycle/Pentose phosphate pathway: 2, 1
- Biomass and maintenance functions: 2, 3
- Gluconeogenesis: 2, 1
- Central Metabolism: 2, 4
- Respiration: 2, 2
- Pentose and glucuronate interconversions: 2, 1
- Sulfur metabolism: 2, 2
- Aminosugars metabolism: 1, 0
- Thiamine metabolism: 1, 0
- Purine metabolism (De novo): 1, 2
- Stickland Reaction: 1, 1
- Redox Metabolism: 1, 1
- Respiratory chain: 1, 0
- ROS Detoxification: 1, 1
- Cellulose Metabolism: 1, 0
- Transport, ABC system: 1, 0
- Alternate Carbon and Nitrogen source, Amines and Polyamines Metabolism: 1, 1
- Purine metabolism: 1, 1
- Pyrimidine catabolism: 1, 1
- Fatty acid activation: 1, 1
- Methane metabolism: 1, 7
- Glycolysis: 1, 2
- Glycerolipid metabolism: 1, 1
- Glutathione metabolism: 1, 1
- Butanoate metabolism: 1, 2
- Channel-type facilitator: 1, 5
- Starch and sucrose metabolism: 1, 1
- Photosynthesis: 1, 1
- 1 2 Propanediol Catabolism: 1, 0
- Other: 1, 0
- Aromatic Acid Breakdown: 1, 1
- Alternate Carbon source: 1, 0
- Carbon fixation: 1, 2
- Glycine, serine and threonine metabolism: 1, 1
- Glycogen and sucrose metabolism: 1, 1
- Alanine, aspartate and glutamate metabolism: 1, 1
- Oxidoreduction of electron transfer metabolites: 1, 1
- Cofactor and Prosthetic Group Metabolism: 1, 5
- Aromatic Compounds Degradation, Toluene Pathway: 1, 2

Biomass reaction Biomass reaction: 0.000215957 10-Formyltetrahydrofolate + 0.497466 L-Alanine + 0.000215957 S-Adenosyl-L-methionine + 0.286451 L-Arginine + 0.233442 L-Asparagine + 0.233442 L-Aspartate + 52.4155 ATP + 0.00504062 Calcium + 0.00504062 Chloride + 0.000557809 Coenzyme A + 9.68419e-05 Co2+ + 0.129292 CTP + 0.000686609 Cu2+ + 0.0886878 L-Cysteine + 0.0253397 DATP + 0.0261638 DCTP + 0.0261638 DGTP + 0.0253397 DTTP + 0.000215957 Flavin adenine dinucleotide oxidized + 0.00650293 Fe2+ + 0.00756142 Fe3+ + 0.254849 L-Glutamine + 0.254849 L-Glutamate + 0.59329 Glycine + 0.208303 GTP + 47.0666 H2O + 0.0917461 L-Histidine + 0.281354 L-Isoleucine + 0.189029 Potassium + 0.436303 L-Leucine + 0.332324 L-Lysine + 0.148832 L-Methionine + 0.00840103 Magnesium + 0.000215957 5,10-Methylenetetrahydrofolate + 0.000669178 Mn2+ + 9.68419e-05 Menaquinol 8 + 0.00177318 Nicotinamide adenine dinucleotide + 0.000432883 Nicotinamide adenine dinucleotide phosphate + 0.179414 L-Phenylalanine + 0.214074 L-Proline + 0.000215957 Pyridoxal 5'-phosphate + 0.000215957 Riboflavin + 0.208977 L-Serine + 0.004201 Sulfate + 0.000215957 5,6,7,8-Tetrahydrofolate + 0.000215957 Thiamine diphosphate + 0.245675 L-Threonine + 0.0550478 L-Tryptophan + 0.133541 L-Tyrosine + 0.0968419 Undecaprenyl-diphospho-N-acetylmuramoyl-(N-acetylglucosamine)-L-ala-D-glu-meso-2,6-diaminopimeloyl-D-ala-D-ala + 0.139553 UTP + 0.409798 L-Valine + 0.000330231 Zinc => 52.2462 ADP + 52.2462 H+ + 52.242 Phosphate + 0.749462 Diphosphate